A KEGG organism pathway
Organism: Prionailurus viverrinus (fishing cat) (Eukaryotes > Animals > Mammals > Carnivora)
Derived from the reference map by orthology, which does not show that the pathway is active here.

Reaction sequence 1
1) Glycerone phosphate <=> D-Glyceraldehyde 3-phosphate. D-Glyceraldehyde 3-phosphate <=> Glycerone phosphate (R01015, EC 5.3.1.1). Catalysed by triosephosphate isomerase (TIM): TPI1 (125171157).
2) D-Glyceraldehyde 3-phosphate <=> 3-Phospho-D-glyceroyl phosphate. D-Glyceraldehyde 3-phosphate + Orthophosphate + NAD+ <=> 3-Phospho-D-glyceroyl phosphate + NADH + H+ (R01061, EC 1.2.1.12). Catalysed by glyceraldehyde 3-phosphate dehydrogenase (phosphorylating): 125147583, 125156760, 125167887, GAPDH (125169970).
3) 3-Phospho-D-glyceroyl phosphate <=> 3-Phospho-D-glycerate. ATP + 3-Phospho-D-glycerate <=> ADP + 3-Phospho-D-glyceroyl phosphate (R01512, EC 2.7.2.3). Catalysed by phosphoglycerate kinase: PGK1 (125157636), PGK2 (125165678).
4) 3-Phospho-D-glycerate <=> 2-Phospho-D-glycerate. 2-Phospho-D-glycerate <=> 3-Phospho-D-glycerate (R01518, EC 5.4.2.11). Catalysed by 2,3-bisphosphoglycerate-dependent phosphoglycerate mutase: PGAM1 (125148053), PGAM2 (125158395), 125171516.
5) 2-Phospho-D-glycerate <=> Phosphoenolpyruvate. 2-Phospho-D-glycerate <=> Phosphoenolpyruvate + H2O (R00658, EC 4.2.1.11). Catalysed by enolase 1/2/3: ENO3 (125151246), ENO2 (125171160), ENO1 (125172856); enolase 4: ENO4 (125147863).
6) Phosphoenolpyruvate => Pyruvate. ATP + Pyruvate <=> ADP + Phosphoenolpyruvate (R00200, EC 2.7.1.40). Catalysed by pyruvate kinase: PKM (125167271); pyruvate kinase isozymes R/L: PKLR (125155372).

Reaction sequence 2
1) Ammonia => Carbamoyl phosphate. 2 ATP + Ammonia + CO2 + H2O <=> 2 ADP + Orthophosphate + Carbamoyl phosphate (R00149, EC 6.3.4.16). Catalysed by carbamoyl-phosphate synthase (ammonia): CPS1 (125172285).
2) Carbamoyl phosphate + L-Ornithine => L-Citrulline. Carbamoyl phosphate + L-Ornithine <=> Orthophosphate + L-Citrulline (R01398, EC 2.1.3.3). Catalysed by ornithine carbamoyltransferase: OTC (125157147).
3) L-Citrulline + L-Aspartate => N-(L-Arginino)succinate. ATP + L-Citrulline + L-Aspartate <=> AMP + Diphosphate + N-(L-Arginino)succinate (R01954, EC 6.3.4.5). Catalysed by argininosuccinate synthase: ASS1 (125150839).
4) N-(L-Arginino)succinate => L-Arginine + Fumarate. N-(L-Arginino)succinate <=> Fumarate + L-Arginine (R01086, EC 4.3.2.1). Catalysed by argininosuccinate lyase: ASL (125154749).
5) L-Arginine => L-Ornithine + Urea. L-Arginine + H2O <=> L-Ornithine + Urea (R00551, EC 3.5.3.1). Catalysed by arginase: ARG1 (125166043), ARG2 (125167353).

Reaction sequence 3
1) D-Fructose 6-phosphate + D-Glyceraldehyde 3-phosphate <=> D-Erythrose 4-phosphate + D-Xylulose 5-phosphate (R01067, EC 2.2.1.1). Catalysed by transketolase: TKTL1 (125159422), TKT (125160942), TKTL2 (125163981).
2) D-Erythrose 4-phosphate + D-Fructose 6-phosphate <=> Sedoheptulose 7-phosphate + D-Glyceraldehyde 3-phosphate. Sedoheptulose 7-phosphate + D-Glyceraldehyde 3-phosphate <=> D-Erythrose 4-phosphate + D-Fructose 6-phosphate (R08575, EC 2.2.1.2). Catalysed by transaldolase: TALDO1 (125176431).
3) Sedoheptulose 7-phosphate + D-Glyceraldehyde 3-phosphate <=> D-Ribose 5-phosphate + D-Xylulose 5-phosphate (R01641, EC 2.2.1.1). Catalysed by transketolase: TKTL1, TKT, TKTL2.
4) D-Xylulose 5-phosphate <=> D-Ribulose 5-phosphate. D-Ribulose 5-phosphate <=> D-Xylulose 5-phosphate (R01529, EC 5.1.3.1). Catalysed by ribulose-phosphate 3-epimerase: RPE (125171833).
5) D-Ribulose 5-phosphate <=> D-Ribose 5-phosphate. D-Ribose 5-phosphate <=> D-Ribulose 5-phosphate (R01056, EC 5.3.1.6). Catalysed by ribose 5-phosphate isomerase A: RPIA (125162007).

Reaction sequence 4
1) Oxaloacetate + Acetyl-CoA => Citrate. Citrate + CoA <=> Acetyl-CoA + H2O + Oxaloacetate (R00351, EC 2.3.3.1). Catalysed by citrate synthase: CS (125170214).
2) Citrate => Isocitrate. Citrate <=> cis-Aconitate + H2O (R01325, EC 4.2.1.3). Catalysed by aconitate hydratase: ACO1 (125150586), ACO2 (125169455). Then: Isocitrate <=> cis-Aconitate + H2O (R01900, EC 4.2.1.3). Catalysed by aconitate hydratase: ACO1, ACO2. Alternatively: Citrate <=> Isocitrate (R01324, EC 4.2.1.3). Catalysed by aconitate hydratase: ACO1, ACO2.
3) Isocitrate => 2-Oxoglutarate. Isocitrate + NADP+ <=> Oxalosuccinate + NADPH + H+ (R01899, EC 1.1.1.42). Catalysed by isocitrate dehydrogenase: IDH2 (125167382), IDH1 (125173545). Then: Oxalosuccinate <=> 2-Oxoglutarate + CO2 (R00268, EC 1.1.1.42). Catalysed by isocitrate dehydrogenase: IDH2, IDH1. Alternatively: Isocitrate + NADP+ <=> 2-Oxoglutarate + CO2 + NADPH + H+ (R00267, EC 1.1.1.42). Catalysed by isocitrate dehydrogenase: IDH2, IDH1. Alternatively: Isocitrate + NAD+ <=> 2-Oxoglutarate + CO2 + NADH + H+ (R00709, EC 1.1.1.41). Catalysed by isocitrate dehydrogenase (NAD+): IDH3A (125158998), IDH3G (125159315), IDH3B (125162563), 125176616.

Reaction sequence 5
1) 3-Phospho-D-glycerate <=> 3-Phosphonooxypyruvate. 3-Phospho-D-glycerate + NAD+ <=> 3-Phosphonooxypyruvate + NADH + H+ (R01513, EC 1.1.1.95). Catalysed by D-3-phosphoglycerate dehydrogenase / 2-oxoglutarate reductase: PHGDH (125173560).
2) 3-Phosphonooxypyruvate <=> O-Phospho-L-serine. O-Phospho-L-serine + 2-Oxoglutarate <=> 3-Phosphonooxypyruvate + L-Glutamate (R04173, EC 2.6.1.52). Catalysed by phosphoserine aminotransferase: PSAT1 (125150729).
3) O-Phospho-L-serine => L-Serine. O-Phospho-L-serine + H2O <=> L-Serine + Orthophosphate (R00582, EC 3.1.3.3). Catalysed by phosphoserine phosphatase: PSPH (125154745).

Reaction sequence 6
1) L-Glutamate => L-Glutamyl 5-phosphate. ATP + L-Glutamate <=> ADP + L-Glutamyl 5-phosphate (R00239, EC 2.7.2.11). Catalysed by delta-1-pyrroline-5-carboxylate synthetase: ALDH18A1 (125148035).
2) L-Glutamyl 5-phosphate => L-Glutamate 5-semialdehyde. L-Glutamate 5-semialdehyde + Orthophosphate + NADP+ <=> L-Glutamyl 5-phosphate + NADPH + H+ (R03313, EC 1.2.1.41). Catalysed by delta-1-pyrroline-5-carboxylate synthetase: ALDH18A1.
3) L-Glutamate 5-semialdehyde => (S)-1-Pyrroline-5-carboxylate. L-Glutamate 5-semialdehyde <=> (S)-1-Pyrroline-5-carboxylate + H2O (R03314). Non-enzymatic.
4) (S)-1-Pyrroline-5-carboxylate => L-Proline. L-Proline + NADP+ <=> (S)-1-Pyrroline-5-carboxylate + NADPH + H+ (R01251, EC 1.5.1.2). Catalysed by pyrroline-5-carboxylate reductase: PYCR1 (125152209), PYCR3 (125156701), PYCR2 (125159632).

Reaction sequence 7
1) L-Serine + L-Homocysteine => L-Cystathionine. L-Serine + L-Homocysteine <=> L-Cystathionine + H2O (R01290, EC 4.2.1.22). Catalysed by cystathionine beta-synthase: CBS (125159103).
2) L-Cystathionine => L-Cysteine. L-Cystathionine + H2O <=> L-Cysteine + Ammonia + 2-Oxobutanoate (R01001, EC 4.4.1.1). Catalysed by cystathionine gamma-lyase: CTH (125173980).

Further reactions
  3-Methyl-2-oxobutanoic acid <=> L-Valine. L-Valine + 2-Oxoglutarate <=> 3-Methyl-2-oxobutanoic acid + L-Glutamate (R01214, EC 2.6.1.42). Catalysed by branched-chain amino acid aminotransferase: BCAT2 (125153402), BCAT1 (125170886).
  (S)-3-Methyl-2-oxopentanoic acid <=> L-Isoleucine. L-Isoleucine + 2-Oxoglutarate <=> (S)-3-Methyl-2-oxopentanoic acid + L-Glutamate (R02199, EC 2.6.1.42). Catalysed by branched-chain amino acid aminotransferase: BCAT2, BCAT1.
  L-Homocysteine => L-Methionine. 5-Methyltetrahydrofolate + L-Homocysteine <=> Tetrahydrofolate + L-Methionine (R00946, EC 2.1.1.13). Catalysed by 5-methyltetrahydrofolate--homocysteine methyltransferase: MTR (125147702).
  L-Glutamate => N-Acetyl-L-glutamate. Acetyl-CoA + L-Glutamate <=> CoA + N-Acetyl-L-glutamate (R00259, EC 2.3.1.1). Catalysed by N-acetylglutamate synthase: NAGS (125158698).
  L-Threonine => 2-Oxobutanoate. L-Threonine <=> 2-Oxobutanoate + Ammonia (R00996, EC 4.3.1.19). Catalysed by L-serine/L-threonine ammonia-lyase: SDS (125149107), SDSL (125149475).
  L-Methionine => S-Adenosyl-L-methionine. Orthophosphate + Diphosphate + S-Adenosyl-L-methionine <=> ATP + L-Methionine + H2O (R00177, EC 2.5.1.6). Catalysed by S-adenosylmethionine synthetase: MAT1A (125147934), MAT2A (125161932), MAT2B (125168932).
  N-Acetylornithine => L-Ornithine. N-Acetylornithine + H2O <=> Acetate + L-Ornithine (R00669, EC 3.5.1.14). Catalysed by aminoacylase: ACY1 (125156506).
  D-Fructose 6-phosphate <=> D-Fructose 1,6-bisphosphate. ATP + D-Fructose 6-phosphate <=> ADP + D-Fructose 1,6-bisphosphate (R00756, EC 2.7.1.11). Catalysed by 6-phosphofructokinase 1: PFKL (125159098), PFKP (125159572), PFKM (125169658).
  D-Fructose 1,6-bisphosphate <=> D-Glyceraldehyde 3-phosphate. D-Fructose 1,6-bisphosphate <=> Glycerone phosphate + D-Glyceraldehyde 3-phosphate (R01068, EC 4.1.2.13). Catalysed by fructose-bisphosphate aldolase, class I: ALDOB (125150268), ALDOC (125151547), ALDOA (125154683).
  Phenylpyruvate => L-Phenylalanine. L-Phenylalanine + 2-Oxoglutarate <=> Phenylpyruvate + L-Glutamate (R00694, EC 2.6.1.1). Catalysed by aspartate aminotransferase, cytoplasmic: GOT1 (125148176), GOT1L1 (125163319); aspartate aminotransferase, mitochondrial: GOT2 (125153460).
  3-(4-Hydroxyphenyl)pyruvate => L-Tyrosine. L-Tyrosine + 2-Oxoglutarate <=> 3-(4-Hydroxyphenyl)pyruvate + L-Glutamate (R00734, EC 2.6.1.1). Catalysed by aspartate aminotransferase, cytoplasmic: GOT1, GOT1L1; aspartate aminotransferase, mitochondrial: GOT2.
  D-Ribose 5-phosphate => 5-Phospho-alpha-D-ribose 1-diphosphate. ATP + D-Ribose 5-phosphate <=> AMP + 5-Phospho-alpha-D-ribose 1-diphosphate (R01049, EC 2.7.6.1). Catalysed by ribose-phosphate pyrophosphokinase: 125149213, PRPS2 (125157358), PRPS1 (125157762), PRPS1L1 (125160386).
  Pyruvate => Oxaloacetate. ATP + Pyruvate + HCO3- <=> ADP + Orthophosphate + Oxaloacetate (R00344, EC 6.4.1.1). Catalysed by pyruvate carboxylase: PC (125177009).
  L-Aspartate <=> Oxaloacetate. L-Aspartate + 2-Oxoglutarate <=> Oxaloacetate + L-Glutamate (R00355, EC 2.6.1.1). Catalysed by aspartate aminotransferase, cytoplasmic: GOT1, GOT1L1; aspartate aminotransferase, mitochondrial: GOT2.
  L-Aspartate => L-Asparagine. ATP + L-Aspartate + L-Glutamine + H2O <=> AMP + Diphosphate + L-Asparagine + L-Glutamate (R00578, EC 6.3.5.4). Catalysed by asparagine synthase (glutamine-hydrolysing): ASNS (125147882).
  L-Glutamate => L-Glutamine. ATP + L-Glutamate + Ammonia <=> ADP + Orthophosphate + L-Glutamine (R00253, EC 6.3.1.2). Catalysed by glutamine synthetase: GLUL (125155188).
  L-Threonine <=> Glycine. L-Threonine <=> Glycine + Acetaldehyde (R00751, EC 4.1.2.48). Catalysed by threonine aldolase: 125152018.
  Glycine <=> L-Serine. 5,10-Methylenetetrahydrofolate + Glycine + H2O <=> Tetrahydrofolate + L-Serine (R00945, EC 2.1.2.1). Catalysed by glycine hydroxymethyltransferase: SHMT1 (125151980), SHMT2 (125170945).
  L-Serine => Pyruvate. L-Serine <=> Pyruvate + Ammonia (R00220, EC 4.3.1.17, 4.3.1.19). Catalysed by L-serine/L-threonine ammonia-lyase: SDS, SDSL.
  2-Oxoglutarate <=> L-Glutamate. L-Alanine + 2-Oxoglutarate <=> Pyruvate + L-Glutamate (R00258, EC 2.6.1.2). Catalysed by alanine transaminase: GPT2 (125153299), GPT (125156080).
  (S)-1-Pyrroline-5-carboxylate => L-Proline. L-Proline + NAD+ <=> (S)-1-Pyrroline-5-carboxylate + NADH + H+ (R01248, EC 1.5.1.2). Catalysed by pyrroline-5-carboxylate reductase: PYCR1, PYCR3, PYCR2.
  L-Phenylalanine => L-Tyrosine. Tetrahydrobiopterin + L-Phenylalanine + Oxygen <=> Dihydrobiopterin + L-Tyrosine + H2O (R01795, EC 1.14.16.1). Catalysed by phenylalanine-4-hydroxylase: PAH (125170440).
  L-Leucine <=> 4-Methyl-2-oxopentanoate. L-Leucine + 2-Oxoglutarate <=> 4-Methyl-2-oxopentanoate + L-Glutamate (R01090, EC 2.6.1.42). Catalysed by branched-chain amino acid aminotransferase: BCAT2, BCAT1.

The pathway described above: Biosynthesis of amino acids - Prionailurus viverrinus (fishing cat)
KEGG pathway pviv01230
Class: Pathway map

This map presents a modular architecture of the biosynthesis pathways of twenty amino acids, which may be viewed as consisting of the core part and its extensions. The core part is the KEGG module for conversion of three-carbon compounds from glyceraldehyde-3P to pyruvate, together with the pathways around serine and glycine. This KEGG module is the most conserved one in the KEGG MODULE database and is found in almost all the completely sequenced genomes. The extensions are the pathways containing the reaction modules RM001, RM033, RM032, and RM002 for biosynthesis of branched-chain amino acids (left) and basic amino acids (bottom), and the pathways for biosynthesis of histidine and aromatic amino acids (top right). It is interesting to note that the so-called essential amino acids that cannot be synthesized in human and other organisms generally appear in these extensions. Furthermore, the bottom extension of basic amino acids appears to be most divergent containing multiple pathways for lysine biosynthesis and multiple gene sets for arginine biosynthesis.

Modules complete in this genome
  Serine biosynthesis, glycerate-3P => serine (M00020)
  Urea cycle (M00029)
  Cysteine biosynthesis, homocysteine + serine => cysteine (M00338)
  Citrate cycle, first carbon oxidation, oxaloacetate => 2-oxoglutarate (M00010)
  Glycolysis, core module involving three-carbon compounds (M00002)
  PRPP biosynthesis, ribose-5P => PRPP (M00005)
  Pentose phosphate pathway, non-oxidative phase, fructose-6P => ribose-5P (M00007)
  Proline biosynthesis, glutamate => proline (M00015)
  Arginine biosynthesis, ornithine => arginine (M00844)
